Nitrogen metabolism in Clostridium tyrobutyricum DSM 2637
Subsystem of AGORA2 Clostridium tyrobutyricum DSM 2637, a genome-scale metabolic model of Clostridium tyrobutyricum DSM 2637, version 2.01. It holds 3 reactions and 6 genes.

1. Nitrogenase, EC 1.19.6.1
   16 ATP + 8 Reduced ferredoxin + 16 Water + 2 Nitrogen => 16 ADP + 8 Oxidized ferredoxin + 2 Hydrogen + 12 proton + 4 Ammonium + 16 hydrogenphosphate  (cytosol)
   Genes: (g.207086.CDS.1898 or g.207086.CDS.2503) or g.207086.CDS.2819 or (g.207086.CDS.2564 or g.207086.CDS.2361)
   MetaNetX MNXR94074

2. nitrate reductase NADH, EC 1.7.1.1
   proton + Nicotinamide adenine dinucleotide - reduced + Nitrate => Water + Nicotinamide adenine dinucleotide + Nitrite  (cytosol)
   Genes: 1121342.4.2261_37.peg

3. nitrate reductase NADPH, EC 1.7.1.3
   proton + Nicotinamide adenine dinucleotide phosphate - reduced + Nitrate => Water + Nicotinamide adenine dinucleotide phosphate + Nitrite  (cytosol)
   Genes: 1121342.4.2261_37.peg
   MetaNetX MNXR6576